filtered-Reactions.tbl (DriesClose/Validation-PaRMMoSaHN): acetaldehyde biosynthesis I
Organism: an organism or community that the file does not name
17 reactions and 7 genes.

1. Ethanol:NAD+ oxidoreductase (rxn00543_c0), EC 1.1.1.1
   NAD + Ethanol <=> H+ + NADH + Acetaldehyde  (cytosol)
   Genes: HFBJIN_01535 or HFBJIN_08875 or HFBJIN_11365

2. Glycerol:NAD+ oxidoreductase (rxn00763_c0), EC 1.1.1.1
   NAD + Glycerol <=> H+ + NADH + D-Glyceraldehyde  (cytosol)
   Genes: HFBJIN_01535 or HFBJIN_08875 or HFBJIN_09995 or HFBJIN_11365 or HFBJIN_12605 or HFBJIN_20295

3. Retinol:NAD+ oxidoreductase (rxn01530_c0), EC 1.1.1.1
   NAD + Retinol <=> H+ + NADH + Retinal  (cytosol)
   Genes: HFBJIN_01535 or HFBJIN_08875 or HFBJIN_11365

4. Propane-1,3-diol:NAD+ 1-oxidoreductase (rxn01710_c0), EC 1.1.1.1
   H+ + NADH + Propanal <=> NAD + Optal  (cytosol)
   Genes: HFBJIN_01535 or HFBJIN_08875 or HFBJIN_10130 or HFBJIN_11365

5. Phenylethylalcohol:NAD+ oxidoreductase (rxn01902_c0), EC 1.1.1.1
   NAD + 2-phenylethanol <=> H+ + NADH + alpha-Tolualdehyde  (cytosol)
   Genes: HFBJIN_01535 or HFBJIN_08875 or HFBJIN_11365

6. 4-Hydroxyphenylethanol:NAD+ oxidoreductase (rxn02996_c0), EC 1.1.1.1
   NAD + Tyrosol <=> H+ + NADH + 4-Hydroxyphenylacetaldehyde  (cytosol)
   Genes: HFBJIN_01535 or HFBJIN_08875 or HFBJIN_11365

7. rxn03282 (rxn03282_c0), EC 1.1.1.1
   NAD + 5beta-Cholestane-3alpha,7alpha,26-triol <=> H+ + NADH + 3alpha,7alpha-Dihydroxy-5beta-cholestan-26-al  (cytosol)
   Genes: HFBJIN_01535 or HFBJIN_08875 or HFBJIN_11365

8. 3,4-Dihydroxyphenylethyleneglycol:NAD+ oxidoreductase (rxn03333_c0), EC 1.1.1.1
   NAD + 3,4-Dihydroxyphenylethyleneglycol <=> H+ + NADH + 3,4-Dihydroxymandelaldehyde  (cytosol)
   Genes: HFBJIN_01535 or HFBJIN_08875 or HFBJIN_11365

9. 3-Methylbutanol:NAD(P) oxidoreductase (rxn03955_c0), EC 1.1.1.1
   NAD + Isoamyl alcohol <=> H+ + NADH + 3-Methylbutanal  (cytosol)
   Genes: HFBJIN_01535 or HFBJIN_08875 or HFBJIN_11365

10. 1-hydroxymethylnaphthalene:NAD+ oxidoreductase (rxn04726_c0), EC 1.1.1.1
   NAD + 1-Naphthalenemethanol <=> H+ + NADH + 1-Naphthaldehyde  (cytosol)
   Genes: HFBJIN_01535 or HFBJIN_08875 or HFBJIN_11365

11. (2-naphthyl)methanol:NAD+ oxidoreductase (rxn04736_c0), EC 1.1.1.1
   NAD + (2-Naphthyl)methanol <=> H+ + NADH + 2-Naphthaldehyde  (cytosol)
   Genes: HFBJIN_01535 or HFBJIN_08875 or HFBJIN_11365

12. Trichloroethanol:NAD+ oxidoreductase (rxn04908_c0), EC 1.1.1.1
   H+ + NADH + Chloral hydrate => H2O + NAD + Trichloroethanol  (cytosol)
   Genes: HFBJIN_01535 or HFBJIN_08875 or HFBJIN_11365

13. alcophosphamide:NAD+ oxidoreductase (rxn11809_c0), EC 1.1.1.1
   H+ + NADH + Aldophosphamide <=> NAD + Alcophosphamide  (cytosol)
   Genes: HFBJIN_01535 or HFBJIN_08875 or HFBJIN_11365

14. 2-phenyl-1,3-propanediol monocarbamate:NAD+ oxidoreductase (rxn11834_c0), EC 1.1.1.1
   NAD + 2-Phenyl-1,3-propanediol monocarbamate <=> H+ + NADH + 3-Carbamoyl-2-phenylpropionaldehyde  (cytosol)
   Genes: HFBJIN_01535 or HFBJIN_08875 or HFBJIN_11365

15. 4-hydroxy-5-phenyltetrahydro-1,3-oxazin-2-one:NAD+ oxidoreductase (rxn11838_c0), EC 1.1.1.1
   NAD + 4-Hydroxy-5-phenyltetrahydro-1,3-oxazin-2-one <=> H+ + NADH + 5-Phenyl-1,3-oxazinane-2,4-dione  (cytosol)
   Genes: HFBJIN_01535 or HFBJIN_08875 or HFBJIN_11365

16. trans-3-Chloro-2-propene-1-ol:NAD+ oxidoreductase (rxn14054_c0), EC 1.1.1.1
   NAD + trans-3-Chloro-2-propene-1-ol <=> H+ + NADH + 3-Chloroallyl aldehyde  (cytosol)
   Genes: HFBJIN_01535 or HFBJIN_08875 or HFBJIN_11365

17. cis-3-Chloro-2-propene-1-ol:NAD+ oxidoreductase (rxn14089_c0), EC 1.1.1.1
   NAD + cis-3-Chloro-2-propene-1-ol <=> H+ + NADH + cis-3-Chloroallyl aldehyde  (cytosol)
   Genes: HFBJIN_01535 or HFBJIN_08875 or HFBJIN_11365

Genes: HFBJIN_01535, HFBJIN_08875, HFBJIN_11365, HFBJIN_09995, HFBJIN_12605, HFBJIN_20295, HFBJIN_10130